Fatty acid biosynthesis in Myxococcus xanthus (strain DK 1622)
Subsystem of Path2Models BMID000000140860, a genome-scale metabolic model of Myxococcus xanthus (strain DK 1622). It holds 45 reactions and 32 genes.
The model assigns no subsystems; reactions are grouped by the KEGG pathway of their KEGG reaction, so a group may be only a fragment of its pathway. Arrows are two-way because the pipeline did not curate directions.

reaction | equation | compartment | EC | gene rule | PMID
Hexadecanoyl-[acyl-carrier protein]:malonyl-CoA C-acyltransferase(decarboxylating, oxoacyl- and enoyl-reducing) | H(+) + NADH(2-) + trans-Hexadec-2-enoyl-[acp] <-> NAD(+) + palmitoyl-[acyl-carrier protein] | intracellular | 1.3.1.9, 2.3.1.86 | MXAN_RS02360 or fabI | -
R07762 | CO(2) + 3-Oxostearoyl-[acp] + holo-[acyl-carrier protein] <-> carboxyacetyl-[acyl-carrier protein] + palmitoyl-[acyl-carrier protein] | intracellular | 2.3.1.179, 2.3.1.199, 2.3.1.41 | fabF or MXAN_RS30995 or MXAN_RS10170 | -
Hexadecanoyl-[acyl-carrier protein:malonyl-CoA C-acyltransferase(decarboxylating, oxoacyl- and enoyl-reducing and thioester-hydrolysing) | H(+) + trans-Hexadec-2-enoyl-[acp] + NADPH <-> NADP(+) + palmitoyl-[acyl-carrier protein] | intracellular | 1.3.1.10, 2.3.1.85 | MXAN_RS02360 or fabI | -
R07763 | H(+) + 3-Oxostearoyl-[acp] + NADPH <-> 3-Hydroxyoctadecanoyl-[acp] + NADP(+) | intracellular | 1.1.1.100 | MXAN_RS01040 or MXAN_RS04395 or fabG | -
R07764 | H2O + (2E)-Octadecenoyl-[acp] <-> 3-Hydroxyoctadecanoyl-[acp] | intracellular | 4.2.1.134 | fabZ or fabZ | -
(3R)-3-Hydroxypalmitoyl-[acyl-carrier-protein]:NADP+ oxidoreductase | H(+) + 3-oxopalmitoyl-[acyl-carrier protein] + NADPH <-> (3R)-3-Hydroxypalmitoyl-[acyl-carrier protein] + NADP(+) | intracellular | 1.1.1.100, 2.3.1.85, 2.3.1.86 | MXAN_RS01040 or MXAN_RS04395 or fabG | -
(3R)-3-Hydroxypalmitoyl-[acyl-carrier-protein] hydro-lyase | H2O + trans-Hexadec-2-enoyl-[acp] <-> (3R)-3-Hydroxypalmitoyl-[acyl-carrier protein] | intracellular | 2.3.1.85, 2.3.1.86, 4.2.1.59, 4.2.1.61 | fabZ or fabZ | -
(3R)-3-Hydroxytetradecanoyl-[acyl-carrier-protein]:NADP+ oxidoreductase | H(+) + 3-Oxotetradecanoyl-[acp] + NADPH <-> (3R)-3-Hydroxytetradecanoyl-[acyl-carrier protein] + NADP(+) | intracellular | 1.1.1.100, 2.3.1.85, 2.3.1.86 | MXAN_RS01040 or MXAN_RS04395 or fabG | -
(3R)-3-Hydroxypalmitoyl-[acyl-carrier-protein] hydro-lyase | H2O + trans-Tetradec-2-enoyl-[acp] <-> (3R)-3-Hydroxytetradecanoyl-[acyl-carrier protein] | intracellular | 2.3.1.85, 2.3.1.86, 4.2.1.59, 4.2.1.61 | fabZ or fabZ | -
(3R)-3-Hydroxydodecanoyl-[acyl-carrier-protein]:NADP+ oxidoreductase | H(+) + 3-Oxododecanoyl-[acp] + NADPH <-> (R)-3-Hydroxydodecanoyl-[acp] + NADP(+) | intracellular | 1.1.1.100, 2.3.1.85, 2.3.1.86 | MXAN_RS01040 or MXAN_RS04395 or fabG | -
(3R)-3-Hydroxybutanoyl-[acyl-carrier-protein] hydro-lyase | H2O + trans-Dodec-2-enoyl-[acp] <-> (R)-3-Hydroxydodecanoyl-[acp] | intracellular | 2.3.1.85, 2.3.1.86, 4.2.1.58, 4.2.1.59, 4.2.1.60, 4.2.1.61 | fabZ or fabZ | -
(3R)-3-Hydroxydecanoyl-[acyl-carrier-protein]:NADP+ oxidoreductase | H(+) + 3-Oxodecanoyl-[acp] + NADPH <-> (3R)-3-Hydroxydecanoyl-[acyl-carrier protein] + NADP(+) | intracellular | 1.1.1.100, 2.3.1.85, 2.3.1.86 | MXAN_RS01040 or MXAN_RS04395 or fabG | -
(3R)-3-Hydroxybutanoyl-[acyl-carrier-protein] hydro-lyase | H2O + trans-Dec-2-enoyl-[acp] <-> (3R)-3-Hydroxydecanoyl-[acyl-carrier protein] | intracellular | 2.3.1.85, 2.3.1.86, 4.2.1.58, 4.2.1.59, 4.2.1.60, 4.2.1.61 | fabZ or fabZ | -
(3R)-3-Hydroxyoctanoyl-[acyl-carrier-protein]:NADP+ oxidoreductase | H(+) + 3-Oxooctanoyl-[acp] + NADPH <-> (3R)-3-Hydroxyoctanoyl-[acyl-carrier protein] + NADP(+) | intracellular | 1.1.1.100, 2.3.1.85, 2.3.1.86 | MXAN_RS01040 or MXAN_RS04395 or fabG | -
(3R)-3-Hydroxybutanoyl-[acyl-carrier-protein] hydro-lyase | H2O + trans-Oct-2-enoyl-[acp] <-> (3R)-3-Hydroxyoctanoyl-[acyl-carrier protein] | intracellular | 2.3.1.85, 2.3.1.86, 4.2.1.58, 4.2.1.59, 4.2.1.61 | fabZ or fabZ | -
(3R)-3-Hydroxyhexanoyl-[acyl-carrier-protein]:NADP+ oxidoreductase | H(+) + 3-Oxohexanoyl-[acp] + NADPH <-> (R)-3-Hydroxyhexanoyl-[acp] + NADP(+) | intracellular | 1.1.1.100, 2.3.1.85, 2.3.1.86 | MXAN_RS01040 or MXAN_RS04395 or fabG | -
(3R)-3-Hydroxybutanoyl-[acyl-carrier-protein] hydro-lyase | H2O + trans-Hex-2-enoyl-[acp] <-> (R)-3-Hydroxyhexanoyl-[acp] | intracellular | 2.3.1.85, 2.3.1.86, 4.2.1.58, 4.2.1.59 | fabZ or fabZ | -
(3R)-3-Hydroxybutanoyl-[acyl-carrier protein]:NADP+ oxidoreductase | H(+) + acetoacetyl-[acyl-carrier protein] + NADPH <-> NADP(+) + (3R)-3-Hydroxybutanoyl-[acyl-carrier protein] | intracellular | 1.1.1.100, 2.3.1.85, 2.3.1.86 | MXAN_RS01040 or MXAN_RS04395 or fabG | -
(3R)-3-Hydroxybutanoyl-[acyl-carrier-protein] hydro-lyase | H2O + But-2-enoyl-[acyl-carrier protein] <-> (3R)-3-Hydroxybutanoyl-[acyl-carrier protein] | intracellular | 4.2.1.58, 4.2.1.59 | fabZ or fabZ | -
Tetradecanoyl-[acyl-carrier protein]:malonyl-CoA C-acyltransferase(decarboxylating, oxoacyl- and enoyl-reducing and thioester-hydrolysing) | H(+) + trans-Tetradec-2-enoyl-[acp] + NADPH <-> NADP(+) + myristoyl-[acyl-carrier protein] | intracellular | 1.3.1.10, 2.3.1.85 | MXAN_RS02360 or fabI | -
Tetradecanoyl-[acyl-carrier protein]:malonyl-CoA C-acyltransferase(decarboxylating, oxoacyl- and enoyl-reducing) | H(+) + NADH(2-) + trans-Tetradec-2-enoyl-[acp] <-> myristoyl-[acyl-carrier protein] + NAD(+) | intracellular | 1.3.1.9, 2.3.1.86 | MXAN_RS02360 or fabI | -
Tetradecanoyl-[acyl-carrier protein]:malonyl-[acyl-carrier-protein] C-acyltransferase (decarboxylating) | CO(2) + 3-oxopalmitoyl-[acyl-carrier protein] + holo-[acyl-carrier protein] <-> carboxyacetyl-[acyl-carrier protein] + myristoyl-[acyl-carrier protein] | intracellular | 2.3.1.179, 2.3.1.180, 2.3.1.41, 2.3.1.85, 2.3.1.86 | fabF or MXAN_RS30995 or MXAN_RS10170 | -
Acyl-[acyl-carrier-protein]:malonyl-[acyl-carrier-protein] C-acyltransferase (decarboxylating) | acetyl-[acyl-carrier protein] + carboxyacetyl-[acyl-carrier protein] <-> acetoacetyl-[acyl-carrier protein] + CO(2) + holo-[acyl-carrier protein] | intracellular | 2.3.1.179, 2.3.1.180, 2.3.1.41, 2.3.1.85, 2.3.1.86 | MXAN_RS01060 or MXAN_RS04085 or MXAN_RS10170 or fabF or MXAN_RS30995 | -
acetyl-CoA:[acyl-carrier-protein] S-acetyltransferase | CoA + acetyl-[acyl-carrier protein] <-> acetyl-CoA(4-) + holo-[acyl-carrier protein] | intracellular | 2.3.1.179, 2.3.1.180, 2.3.1.38, 2.3.1.41, 2.3.1.85, 2.3.1.86 | MXAN_RS01060 or MXAN_RS04085 or MetaCyc_GIWU_1560_MONOMER | -
dodecanoyl-[acyl-carrier-protein]:malonyl-[acyl-carrier-protein] C-acyltransferase (decarboxylating) | CO(2) + 3-Oxotetradecanoyl-[acp] + holo-[acyl-carrier protein] <-> carboxyacetyl-[acyl-carrier protein] + a dodecanoyl-[acp] | intracellular | 2.3.1.179, 2.3.1.180, 2.3.1.41, 2.3.1.85, 2.3.1.86 | fabF or MXAN_RS30995 or MXAN_RS10170 | -
Dodecanoyl-[acyl-carrier protein]:malonyl-CoA C-acyltransferase(decarboxylating, oxoacyl- and enoyl-reducing) | H(+) + NADH(2-) + trans-Dodec-2-enoyl-[acp] <-> a dodecanoyl-[acp] + NAD(+) | intracellular | 1.3.1.9, 2.3.1.86 | MXAN_RS02360 or fabI | -
Dodecanoyl-[acyl-carrier protein]: malonyl-CoA C-acyltransferase(decarboxylating, oxoacyl- and enoyl-reducing and thioester-hydrolysing) | H(+) + trans-Dodec-2-enoyl-[acp] + NADPH <-> NADP(+) + a dodecanoyl-[acp] | intracellular | 1.3.1.10, 2.3.1.85 | MXAN_RS02360 or fabI | -
Dodecanoyl-[acyl-carrier-protein] hydrolase | H2O + a dodecanoyl-[acp] <-> H(+) + laurate + holo-[acyl-carrier protein] | intracellular | 3.1.2.14, 3.1.2.21 | - | -
Decanoyl-[acyl-carrier protein]:malonyl-[acyl-carrier-protein] C-acyltransferase (decarboxylating) | CO(2) + 3-Oxododecanoyl-[acp] + holo-[acyl-carrier protein] <-> decanoyl-[acyl-carrier protein] + carboxyacetyl-[acyl-carrier protein] | intracellular | 2.3.1.179, 2.3.1.180, 2.3.1.41, 2.3.1.85, 2.3.1.86 | fabF or MXAN_RS30995 or MXAN_RS10170 | -
Decanoyl-[acyl-carrier protein]:malonyl-CoA C-acyltransferase(decarboxylating, oxoacyl- and enoyl-reducing) | H(+) + NADH(2-) + trans-Dec-2-enoyl-[acp] <-> decanoyl-[acyl-carrier protein] + NAD(+) | intracellular | 1.3.1.9, 2.3.1.86 | MXAN_RS02360 or fabI | -
Decanoyl-[acyl-carrier protein]:malonyl-CoA C-acyltransferase(decarboxylating, oxoacyl- and enoyl-reducing and thioester-hydrolysing) | H(+) + trans-Dec-2-enoyl-[acp] + NADPH <-> decanoyl-[acyl-carrier protein] + NADP(+) | intracellular | 1.3.1.10, 2.3.1.85 | MXAN_RS02360 or fabI | -
Octanoyl-[acyl-carrier protein]:malonyl-CoA C-acyltransferase(decarboxylating, oxoacyl- and enoyl-reducing and thioester-hydrolysing) | H(+) + trans-Oct-2-enoyl-[acp] + NADPH <-> NADP(+) + octanoyl-[acyl-carrier protein] | intracellular | 1.3.1.10, 2.3.1.85 | MXAN_RS02360 or fabI | -
Hexanoyl-[acyl-carrier protein]:oxoacyl- and enoyl-reducing and thioester-hydrolysing) | H(+) + trans-Hex-2-enoyl-[acp] + NADPH <-> Hexanoyl-[acp] + NADP(+) | intracellular | 1.3.1.10, 2.3.1.85 | MXAN_RS02360 or fabI | -
Hexanoyl-[acyl-carrier protein]:malonyl-CoA C-acyltransferase(decarboxylating, oxoacyl- and enoyl-reducing) | H(+) + NADH(2-) + trans-Hex-2-enoyl-[acp] <-> Hexanoyl-[acp] + NAD(+) | intracellular | 1.3.1.9, 2.3.1.86 | MXAN_RS02360 or fabI | -
hexanoyl-[acyl-carrier protein]:malonyl-[acyl-carrier-protein] C-acyltransferase (decarboxylating) | CO(2) + 3-Oxooctanoyl-[acp] + holo-[acyl-carrier protein] <-> carboxyacetyl-[acyl-carrier protein] + Hexanoyl-[acp] | intracellular | 2.3.1.179, 2.3.1.180, 2.3.1.41, 2.3.1.85, 2.3.1.86 | fabF or MXAN_RS30995 or MXAN_RS10170 | -
Octanoyl-[acyl-carrier protein]:malonyl-[acyl-carrier-protein] C-acyltransferase (decarboxylating) | CO(2) + 3-Oxodecanoyl-[acp] + holo-[acyl-carrier protein] <-> carboxyacetyl-[acyl-carrier protein] + octanoyl-[acyl-carrier protein] | intracellular | 2.3.1.179, 2.3.1.180, 2.3.1.41, 2.3.1.85, 2.3.1.86 | fabF or MXAN_RS30995 or MXAN_RS10170 | -
butyryl-[acyl-carrier protein]:malonyl-[acyl-carrier-protein] C-acyltransferase (decarboxylating) | CO(2) + 3-Oxohexanoyl-[acp] + holo-[acyl-carrier protein] <-> carboxyacetyl-[acyl-carrier protein] + Butyryl-[acp] | intracellular | 2.3.1.179, 2.3.1.180, 2.3.1.41, 2.3.1.85, 2.3.1.86 | fabF or MXAN_RS30995 or MXAN_RS10170 | -
Butyryl-[acyl-carrier protein]:malonyl-CoA C-acyltransferase(decarboxylating, oxoacyl- and enoyl-reducing) | H(+) + NADH(2-) + But-2-enoyl-[acyl-carrier protein] <-> Butyryl-[acp] + NAD(+) | intracellular | 1.3.1.9, 2.3.1.86 | MXAN_RS02360 or fabI | -
Butyryl-[acyl-carrier protein]:malonyl-CoA C-acyltransferase(decarboxylating, oxoacyl- and enoyl-reducing and thioester-hydrolysing) | H(+) + But-2-enoyl-[acyl-carrier protein] + NADPH <-> Butyryl-[acp] + NADP(+) | intracellular | 1.3.1.10 | MXAN_RS02360 or fabI | -
Octanoyl-[acyl-carrier protein]:malonyl-CoA C-acyltransferase(decarboxylating, oxoacyl- and enoyl-reducing) | H(+) + NADH(2-) + trans-Oct-2-enoyl-[acp] <-> NAD(+) + octanoyl-[acyl-carrier protein] | intracellular | 1.3.1.9, 2.3.1.86 | MXAN_RS02360 or fabI | -
R07765 | H(+) + NADH(2-) + (2E)-Octadecenoyl-[acp] <-> Octadecanoyl-[acyl-carrier protein] + NAD(+) | intracellular | 1.3.1.93 | fabI or MXAN_RS02360 | -
Acyl-[acyl-carrier-protein],hydrogen-donor:oxygen oxidoreductase | Oleoyl-[acyl-carrier protein] + 2 H2O + an oxidized electron acceptor <-> Octadecanoyl-[acyl-carrier protein] + AH2 + dioxygen | intracellular | 1.14.19.2 | MXAN_RS01555 or MXAN_RS01655 or MXAN_RS30550 | -
Malonyl-CoA:[acyl-carrier-protein] S-malonyltransferase | CoA + carboxyacetyl-[acyl-carrier protein] <-> malonyl-CoA(5-) + holo-[acyl-carrier protein] | intracellular | 2.3.1.0, 2.3.1.39, 2.3.1.85, 2.3.1.86 | fabD | -
Acetyl-CoA:carbon-dioxide ligase (ADP-forming) | H(+) + malonyl-CoA(5-) + ADP + phosphate <-> acetyl-CoA(4-) + ATP + bicarbonate | intracellular | 6.4.1.2 | accD or MXAN_RS19640 or MXAN_RS27110 or accC or accB | -
Palmitate:CoA ligase (AMP-forming) | diphosphate(3-) + AMP + palmitoyl-CoA <-> palmitate + CoA + ATP | intracellular | 6.2.1.12, 6.2.1.3 | MXAN_RS07420 or MXAN_RS12255 or MXAN_RS14330 or MXAN_RS17045 or MetaCyc_GIWU_212_MONOMER or MetaCyc_GIWU_221_MONOMER or MetaCyc_GIWU_1515_MONOMER or MetaCyc_GIWU_2513_MONOMER or MetaCyc_GIWU_2932_MONOMER or MetaCyc_GIWU_3487_MONOMER or MetaCyc_GIWU_7085_MONOMER | -

Genes: MXAN_RS02360, fabI, fabZ, fabF, MXAN_RS30995, MXAN_RS10170, MXAN_RS01040, MXAN_RS04395, fabG, MXAN_RS01060, MXAN_RS04085, MetaCyc_GIWU_1560_MONOMER, fabD, MXAN_RS07420, MXAN_RS12255, MXAN_RS14330, MXAN_RS17045, MetaCyc_GIWU_212_MONOMER, MetaCyc_GIWU_221_MONOMER, MetaCyc_GIWU_1515_MONOMER, MetaCyc_GIWU_2513_MONOMER, MetaCyc_GIWU_2932_MONOMER, MetaCyc_GIWU_3487_MONOMER, MetaCyc_GIWU_7085_MONOMER, accD, MXAN_RS19640, MXAN_RS27110, accC, accB, MXAN_RS01555, MXAN_RS01655, MXAN_RS30550